One subsystem of filtered-Reactions.tbl (DriesClose/Validation-PaRMMoSaHN), a genome-scale metabolic model of an organism or community that the file does not name: 5 reactions and 1 gene.

- H+ + O2 + strcoa → H2O2 + (2E)-Octadecenoyl-CoA in the cytosol. acyl-CoA oxidase (octadecanoyl-CoA), peroxisomal (EC 1.3.3.6), encoded by BPNJPA_01080.
- O2 + Palmitoyl-CoA → H2O2 + (2E)-Hexadecenoyl-CoA in the cytosol. acyl-CoA oxidase (hexadecanoyl-CoA), peroxisomal (EC 1.3.3.6), encoded by BPNJPA_01080.
- O2 + Myristoyl-CoA → H2O2 + (2E)-Tetradecenoyl-CoA in the cytosol. acyl-CoA oxidase (EC 1.3.3.6), encoded by BPNJPA_01080.
- O2 + Lauroyl-CoA → H2O2 + (2E)-Dodecenoyl-CoA in the cytosol. acyl-CoA oxidase (dodecanoyl-CoA), peroxisomal (EC 1.3.3.6), encoded by BPNJPA_01080.
- O2 + Decanoyl-CoA → H2O2 + (2E)-Decenoyl-CoA in the cytosol. acyl-CoA oxidase (decanoyl-CoA), peroxisomal (EC 1.3.3.6), encoded by BPNJPA_01080.

Subsystem: crotonyl-CoA/ethylmalonyl-CoA/hydroxybutyryl-CoA cycle (engineered)